ATP biosynthesis in an organism or community that the file does not name
Subsystem of Andres (Talon-Jost/SynCom), a genome-scale metabolic model of an organism or community that the file does not name. It holds 3 reactions and 10 genes.

1. ATP phosphohydrolase (protein-secreting) (rxn00062_c0), EC 7.1.2.2, 3.6.3.14
   H2O + ATP => Phosphate + H+ + ADP  (cytosol)
   Genes: (gnl_DSMZ_unitig_0_quiver_consensus_7077876_7076503 and gnl_DSMZ_unitig_0_quiver_consensus_7080359_7078818) or gnl_DSMZ_unitig_0_quiver_consensus_2115444_2116871 or gnl_DSMZ_unitig_0_quiver_consensus_2333327_2332257 or gnl_DSMZ_unitig_0_quiver_consensus_3968012_3969043 or gnl_DSMZ_unitig_0_quiver_consensus_5274954_5273797 or gnl_DSMZ_unitig_0_quiver_consensus_617053_618723 or gnl_DSMZ_unitig_0_quiver_consensus_6377937_6376900 or gnl_DSMZ_unitig_0_quiver_consensus_6694110_6693061 or gnl_DSMZ_unitig_0_quiver_consensus_6935886_6935041

2. F(1)-ATPase (rxn08173_c0), EC 7.1.2.2, 3.6.3.14
   Phosphate [cytosol] + ADP [cytosol] + 4 H+ [extracellular space] => H2O [cytosol] + 3 H+ [cytosol] + ATP [cytosol]
   Genes: gnl_DSMZ_unitig_0_quiver_consensus_7077876_7076503 and gnl_DSMZ_unitig_0_quiver_consensus_7080359_7078818

3. ATP synthase (three protons for one ATP) (rxn13766_c0), EC 7.1.2.2, 3.6.3.14
   H2O [cytosol] + 2 H+ [cytosol] + ATP [cytosol] => Phosphate [cytosol] + ADP [cytosol] + 3 H+ [extracellular space]
   Genes: gnl_DSMZ_unitig_0_quiver_consensus_7077876_7076503 and gnl_DSMZ_unitig_0_quiver_consensus_7080359_7078818

Genes: gnl_DSMZ_unitig_0_quiver_consensus_7077876_7076503, gnl_DSMZ_unitig_0_quiver_consensus_7080359_7078818, gnl_DSMZ_unitig_0_quiver_consensus_2115444_2116871, gnl_DSMZ_unitig_0_quiver_consensus_2333327_2332257, gnl_DSMZ_unitig_0_quiver_consensus_3968012_3969043, gnl_DSMZ_unitig_0_quiver_consensus_5274954_5273797, gnl_DSMZ_unitig_0_quiver_consensus_617053_618723, gnl_DSMZ_unitig_0_quiver_consensus_6377937_6376900, gnl_DSMZ_unitig_0_quiver_consensus_6694110_6693061, gnl_DSMZ_unitig_0_quiver_consensus_6935886_6935041